One subsystem of AGORA2 Escherichia coli EC1845, a genome-scale metabolic model of Escherichia coli EC1845, version 2.01: 11 reactions and 10 genes.

1. 1-Phosphatidyl-1D-Myo-Inositol-3, 4-Bisphosphate 4-Phosphohydrolase, EC 3.1.3.66
   H2O + 1-phosphatidyl-1D-myo-inositol 3,4-bisphosphate(5-) -> 1-phosphatidyl-1D-myo-inositol 3-phosphate(3-) + phosphate  (cytosol)
   Genes: ECEC1845_RS01325

2. Inositol-1, 4, 5-Trisphosphate 3-Kinase
   ATP + 1D-myo-inositol 1,4,5-trisphosphate(6-) -> ADP + H+ + 1D-myo-inositol 1,3,4,5-tetrakisphosphate(8-)  (cytosol)
   Genes: WP_000570541.1 or ECEC1845_RS20255

3. Inositol-1, 3, 4, 5-Trisphosphate 5-Phosphatase
   H2O + 1D-myo-inositol 1,3,4,5-tetrakisphosphate(8-) -> 1D-myo-inositol 1,3,4-trisphosphate(6-) + phosphate  (cytosol)
   Genes: WP_000589487.1

4. Inositol-1, 4, 5-Trisphosphate 5-Phosphatase
   H2O + 1D-myo-inositol 1,4,5-trisphosphate(6-) -> (1R,2R,3R,4R,5R,6S)-2,3,5,6-tetrahydroxy-4-(phosphonatooxy)cyclohexyl phosphate + phosphate  (cytosol)
   Genes: WP_000589487.1

5. Myo-Inositol 1-Phosphatase, EC 3.1.3.25
   H2O + 1D-myo-inositol 1-phosphate(2-) -> myo-inositol + phosphate  (cytosol)
   Genes: ECEC1845_RS09695

6. Inositol-3, 4-Bisphosphate 4-Phosphatase, EC 3.1.3.66
   H2O + 1D-myo-Inositol 3,4-bisphosphate -> 1D-myo-inositol 3-phosphate(2-) + phosphate  (cytosol)
   Genes: ECEC1845_RS01325

7. Myo-Inositol 3-Phosphatase, EC 3.1.3.25
   H2O + 1D-myo-inositol 3-phosphate(2-) -> myo-inositol + phosphate  (cytosol)
   Genes: ECEC1845_RS09695

8. Myo-Inositol 4-Phosphatase, EC 3.1.3.25
   H2O + 1D-myo-inositol 4-phosphate(2-) -> myo-inositol + phosphate  (cytosol)
   Genes: ECEC1845_RS09695

9. myo-Inositol-hexakisphosphate 6-phosphohydrolase
   H2O + myo-inositol hexakisphosphate(12-) <-> myo-inositol 1,3,4,5,6-pentakisphosphate(10-) + phosphate  (cytosol)
   Genes: WP_001132955.1 or ECEC1845_RS00600

10. Phosphatidylinositol-3,4,5-trisphosphate 3-phosphohydrolase
   H2O + 1-phosphatidyl-1D-myo-inositol 3,4,5-trisphosphate(7-) <-> phosphatidylinositol 4,5-bisphosphate + phosphate  (cytosol)
   Genes: WP_000491488.1

11. ATP:1-phosphatidyl-1D-myo-inositol-4-phosphate 5-phosphotransferase
   ATP + 1-phosphatidyl-1D-myo-inositol 4-phosphate(3-) <-> ADP + H+ + phosphatidylinositol 4,5-bisphosphate  (cytosol)
   Genes: WP_000193393.1 or WP_000818618.1

Subsystem: Inositol phosphate metabolism